Pathway: Microbial metabolism in diverse environments - Alkalilimnicola ehrlichii (part 2 of 2)
KEGG pathway aeh01120
Organism: Alkalilimnicola ehrlichii (Prokaryotes > Bacteria > other Gammaproteobacteria > Alkalilimnicola)
Projected from a reference pathway through KEGG orthologs, so not all of it need apply to this organism.

Further reactions
(S)-Malate <=> Pyruvate + CO2. (S)-Malate + NADP+ <=> Pyruvate + CO2 + NADPH + H+ (R00216, EC 1.1.1.40). Catalysed by malate dehydrogenase (oxaloacetate-decarboxylating)(NADP+): Mlg_0246.
Nitrate <=> Nitrite. Nitrate + Hydroquinone <=> Nitrite + Quinone + H2O (R09497, EC 1.7.5.1). Catalysed by nitrate reductase / nitrite oxidoreductase, alpha subunit: Mlg_1003; nitrate reductase / nitrite oxidoreductase, beta subunit: Mlg_1002; nitrate reductase gamma subunit: Mlg_1000.
Thiosulfate <=> Sulfate. Thiosulfate + 5 H2O + 8 Ferricytochrome c <=> 2 Sulfate + 8 Ferrocytochrome c + 10 H+ (R10151). Catalysed by sulfur-oxidizing protein SoxY: Mlg_1269, Mlg_1681, Mlg_2732; sulfur-oxidizing protein SoxZ: Mlg_1682.
Anthranilate <=> Catechol. Anthranilate + Oxygen + NADH + H+ <=> Catechol + Ammonia + CO2 + NAD+ (R00823, EC 1.14.12.1). Catalysed by anthranilate 1,2-dioxygenase reductase component: Mlg_2459.
Anthranilate <=> Catechol. Anthranilate + Oxygen + NADPH + H+ <=> Catechol + Ammonia + CO2 + NADP+ (R00825, EC 1.14.12.1). Catalysed by anthranilate 1,2-dioxygenase reductase component: Mlg_2459.
Hydrogen sulfide <=> Sulfur. Hydrogen sulfide + 2 Ferricytochrome c <=> Sulfur + 2 Ferrocytochrome c + 2 H+ (R09499, EC 1.8.2.3). Catalysed by sulfide dehydrogenase [flavocytochrome c] flavoprotein chain: Mlg_1267, Mlg_1674; cytochrome subunit of sulfide dehydrogenase: Mlg_1266, Mlg_1673.
Acetaldehyde <=> Acetate. Acetaldehyde + NAD+ + H2O <=> Acetate + NADH + H+ (R00710, EC 1.2.1.3). Catalysed by alcohol / (R,R)-butanediol / aldehyde dehydrogenase: Mlg_2137.
Acetaldehyde <=> Acetate. Acetaldehyde + NADP+ + H2O <=> Acetate + NADPH + H+ (R00711, EC 1.2.1.-). Catalysed by aldehyde dehydrogenase: Mlg_2726.
Glycolate <=> Glyoxylate. Glycolate + Oxygen <=> Glyoxylate + Hydrogen peroxide (R00475, EC 1.1.3.15). Catalysed by glycolate dehydrogenase FAD-linked subunit: Mlg_1894; glycolate dehydrogenase FAD-binding subunit: Mlg_1895; glycolate dehydrogenase iron-sulfur subunit: Mlg_1896.
Glycolate <=> Glyoxylate. Glycolate + Acceptor <=> Glyoxylate + Reduced acceptor (R00476, EC 1.1.99.14). Catalysed by glycolate dehydrogenase FAD-linked subunit: Mlg_1894; glycolate dehydrogenase FAD-binding subunit: Mlg_1895; glycolate dehydrogenase iron-sulfur subunit: Mlg_1896.
Glycolate <=> Glyoxylate. Glycolate + NAD+ <=> Glyoxylate + NADH + H+ (R00717, EC 1.1.1.29). Catalysed by glycerate dehydrogenase: Mlg_1400.
(S)-Malate <=> Glyoxylate. (S)-Malate + CoA <=> Acetyl-CoA + H2O + Glyoxylate (R00472, EC 2.3.3.9). Catalysed by malate synthase: Mlg_1646.
Pyruvate <=> Phosphoenolpyruvate. ATP + Pyruvate <=> ADP + Phosphoenolpyruvate (R00200, EC 2.7.1.40). Catalysed by pyruvate kinase: Mlg_2843.
Pyruvate <=> Acetyl-CoA. Pyruvate + CoA + NAD+ <=> Acetyl-CoA + CO2 + NADH + H+ (R00209, EC 1.2.1.104). Catalysed by pyruvate dehydrogenase E1 component: Mlg_0269; dihydrolipoyl dehydrogenase: Mlg_0271, Mlg_1181, Mlg_2607; pyruvate dehydrogenase E2 component (dihydrolipoyllysine-residue acetyltransferase): Mlg_0270, Mlg_2595.
Succinate semialdehyde <=> Succinate. Succinate semialdehyde + NAD+ + H2O <=> Succinate + NADH + H+ (R00713, EC 1.2.1.16). Catalysed by succinate-semialdehyde dehydrogenase / glutarate-semialdehyde dehydrogenase: Mlg_0875.
Succinate semialdehyde <=> Succinate. Succinate semialdehyde + NADP+ + H2O <=> Succinate + NADPH + H+ (R00714, EC 1.2.1.16, 1.2.1.79). Catalysed by succinate-semialdehyde dehydrogenase / glutarate-semialdehyde dehydrogenase: Mlg_0875.
L-Glutamate <=> L-Glutamine. 2 L-Glutamate + NADP+ <=> L-Glutamine + 2-Oxoglutarate + NADPH + H+ (R00114, EC 1.4.1.13). Catalysed by glutamate synthase (NADPH) large chain: Mlg_2763; glutamate synthase (NADPH) small chain: Mlg_2764.
L-Glutamate <=> 2-Oxoglutarate. L-Glutamate + NAD+ + H2O <=> 2-Oxoglutarate + Ammonia + NADH + H+ (R00243, EC 1.4.1.2). Catalysed by glutamate dehydrogenase: Mlg_2779.
2-Oxoglutarate <=> Succinyl-CoA. 2-Oxoglutarate + CoA + NAD+ <=> Succinyl-CoA + CO2 + NADH + H+ (R08549, EC 1.2.1.105). Catalysed by 2-oxoglutarate dehydrogenase E1 component: Mlg_2609; dihydrolipoyl dehydrogenase: Mlg_0271, Mlg_1181, Mlg_2607; 2-oxoglutarate dehydrogenase E2 component (dihydrolipoamide succinyltransferase): Mlg_2608.
4-Aminobutanoate <=> Succinate semialdehyde. 4-Aminobutanoate + 2-Oxoglutarate <=> Succinate semialdehyde + L-Glutamate (R01648, EC 2.6.1.19). Catalysed by 4-aminobutyrate aminotransferase: Mlg_0491.
L-Glutamate <=> L-Glutamyl-tRNA(Glu). tRNA(Glu) + L-Glutamate + ATP <=> L-Glutamyl-tRNA(Glu) + Diphosphate + AMP (R05578, EC 6.1.1.17). Catalysed by glutamyl-tRNA synthetase: Mlg_1302.
L-Glutamyl-tRNA(Glu) <=> (S)-4-Amino-5-oxopentanoate. L-Glutamyl-tRNA(Glu) + NADPH + H+ <=> (S)-4-Amino-5-oxopentanoate + tRNA(Glu) + NADP+ (R04109, EC 1.2.1.70). Catalysed by glutamyl-tRNA reductase: Mlg_0279.
(S)-4-Amino-5-oxopentanoate <=> 5-Aminolevulinate. 5-Aminolevulinate <=> (S)-4-Amino-5-oxopentanoate (R02272, EC 5.4.3.8). Catalysed by glutamate-1-semialdehyde 2,1-aminomutase: Mlg_0806.
5-Aminolevulinate <=> Porphobilinogen. 2 5-Aminolevulinate <=> Porphobilinogen + 2 H2O (R00036, EC 4.2.1.24). Catalysed by porphobilinogen synthase: Mlg_2828.
Porphobilinogen <=> Hydroxymethylbilane. 4 Porphobilinogen + H2O <=> Hydroxymethylbilane + 4 Ammonia (R00084, EC 2.5.1.61). Catalysed by hydroxymethylbilane synthase: Mlg_2670.
Hydroxymethylbilane <=> Uroporphyrinogen III. Hydroxymethylbilane <=> Uroporphyrinogen III + H2O (R03165, EC 4.2.1.75). Catalysed by uroporphyrinogen-III synthase: Mlg_1707, Mlg_2669.
Uroporphyrinogen III <=> Precorrin 2. 2 S-Adenosyl-L-methionine + Uroporphyrinogen III <=> 2 S-Adenosyl-L-homocysteine + Precorrin 2 (R03194, EC 2.1.1.107). Catalysed by uroporphyrin-III C-methyltransferase / precorrin-2 dehydrogenase / sirohydrochlorin ferrochelatase: Mlg_1679; uroporphyrin-III C-methyltransferase: Mlg_1262; uroporphyrin-III C-methyltransferase: Mlg_2668.
Precorrin 2 <=> Sirohydrochlorin. Precorrin 2 + NAD+ <=> Sirohydrochlorin + NADH + H+ (R03947, EC 1.3.1.76). Catalysed by uroporphyrin-III C-methyltransferase / precorrin-2 dehydrogenase / sirohydrochlorin ferrochelatase: Mlg_1679.
Isocitrate <=> Glyoxylate. Isocitrate <=> Succinate + Glyoxylate (R00479, EC 4.1.3.1). Catalysed by isocitrate/methylisocitrate lyase: Mlg_2682.
Isocitrate <=> 2-Oxoglutarate. Isocitrate + NAD+ <=> 2-Oxoglutarate + CO2 + NADH + H+ (R00709, EC 1.1.1.41). Catalysed by isocitrate dehydrogenase (NAD+): Mlg_0664.
3-Phospho-D-glycerate <=> 3-Phosphonooxypyruvate. 3-Phospho-D-glycerate + NAD+ <=> 3-Phosphonooxypyruvate + NADH + H+ (R01513, EC 1.1.1.95). Catalysed by D-3-phosphoglycerate dehydrogenase / 2-oxoglutarate reductase: Mlg_0925.
D-Ribose 5-phosphate <=> 5-Phospho-alpha-D-ribose 1-diphosphate. ATP + D-Ribose 5-phosphate <=> AMP + 5-Phospho-alpha-D-ribose 1-diphosphate (R01049, EC 2.7.6.1). Catalysed by ribose-phosphate pyrophosphokinase: Mlg_0283, Mlg_1731.
D-Lysine <=> 6-Amino-2-oxohexanoate. D-Lysine + 2-Oxo acid <=> 6-Amino-2-oxohexanoate + D-Amino acid (R02851, EC 2.6.1.21). Catalysed by D-alanine transaminase: Mlg_0177.
L-Serine <=> O-Acetyl-L-serine. L-Serine + Acetyl-CoA <=> O-Acetyl-L-serine + CoA (R00586, EC 2.3.1.30). Catalysed by serine O-acetyltransferase: Mlg_1246.
Hydrogen sulfide + O-Acetyl-L-serine <=> Acetate + L-Cysteine. O-Acetyl-L-serine + Hydrogen sulfide <=> L-Cysteine + Acetate (R00897, EC 2.5.1.47). Catalysed by cysteine synthase: Mlg_1718.
L-Serine <=> 5,10-Methylenetetrahydromethanopterin. L-Serine + 5,6,7,8-Tetrahydromethanopterin <=> 5,10-Methylenetetrahydromethanopterin + Glycine + H2O (R09099, EC 2.1.2.1). Catalysed by glycine hydroxymethyltransferase: Mlg_0373.
2-Phospho-D-glycerate <=> 3-Phospho-D-glycerate (R01518, EC 5.4.2.11). Catalysed by 2,3-bisphosphoglycerate-dependent phosphoglycerate mutase: Mlg_1323.
alpha-D-Glucose 6-phosphate <=> beta-D-Fructose 6-phosphate (R02740, EC 5.3.1.9). Catalysed by glucose-6-phosphate isomerase: Mlg_0290.
4-Hydroxybenzoate <=> Phenol. 4-Hydroxybenzoate <=> Phenol + CO2 (R01238, EC 4.1.1.61). Catalysed by flavin prenyltransferase: Mlg_0603.
Formate <=> CO2. Formate + NAD+ <=> H+ + CO2 + NADH (R00519, EC 1.17.1.9). Catalysed by formate dehydrogenase major subunit: Mlg_1286, Mlg_2513; formate dehydrogenase iron-sulfur subunit: Mlg_1287; formate dehydrogenase subunit gamma: Mlg_0635, Mlg_1289, Mlg_2425; formate dehydrogenase beta subunit: Mlg_2512.
L-Aspartate 4-semialdehyde <=> (2S,4S)-4-Hydroxy-2,3,4,5-tetrahydrodipicolinate. L-Aspartate 4-semialdehyde + Pyruvate <=> (2S,4S)-4-Hydroxy-2,3,4,5-tetrahydrodipicolinate + H2O (R10147, EC 4.3.3.7). Catalysed by 4-hydroxy-tetrahydrodipicolinate synthase: Mlg_2476.
Ectoine <=> 5-Hydroxyectoine. Ectoine + 2-Oxoglutarate + Oxygen <=> 5-Hydroxyectoine + Succinate + CO2 (R08050, EC 1.14.11.55). Catalysed by ectoine hydroxylase: Mlg_0392.
3-Hydroxypimeloyl-CoA <=> 3-Oxopimeloyl-CoA. 3-Hydroxypimeloyl-CoA + NAD+ <=> 3-Oxopimeloyl-CoA + NADH + H+ (R05305, EC 1.1.1.35). Catalysed by 3-hydroxyacyl-CoA dehydrogenase / enoyl-CoA hydratase / 3-hydroxybutyryl-CoA epimerase: Mlg_2111; 3-hydroxyacyl-CoA dehydrogenase: Mlg_2126.
3-Oxopimeloyl-CoA <=> Glutaryl-CoA. 3-Oxopimeloyl-CoA + CoA <=> Glutaryl-CoA + Acetyl-CoA (R05586, EC 2.3.1.16). Catalysed by acetyl-CoA acyltransferase: Mlg_2110, Mlg_2125.
Urea <=> HCO3- + Ammonia. Urea + 2 H2O <=> HCO3- + 2 Ammonia (R13420, EC 3.5.1.5). Catalysed by urease subunit alpha: Mlg_0184; urease subunit beta: Mlg_0183; urease subunit gamma: Mlg_0182.
Ammonia <=> L-Glutamine. ATP + L-Glutamate + Ammonia <=> ADP + Orthophosphate + L-Glutamine (R00253, EC 6.3.1.2). Catalysed by glutamine synthetase: Mlg_0013.
3'-Phosphoadenylyl sulfate <=> Adenylyl sulfate. 3'-Phosphoadenylyl sulfate + H2O <=> Adenylyl sulfate + Orthophosphate (R00508, EC 3.1.3.7). Catalysed by 3'(2'), 5'-bisphosphate nucleotidase: Mlg_2343, Mlg_2373.
Sulfite <=> Sulfate. Sulfite + Quinone + H2O <=> Sulfate + Hydroquinone (R11487, EC 1.8.5.6). Catalysed by sulfite dehydrogenase (quinone) subunit SoeA: Mlg_1675; sulfite dehydrogenase (quinone) subunit SoeB: Mlg_1676; sulfite dehydrogenase (quinone) subunit SoeC: Mlg_1677.
O-Succinyl-L-homoserine + Hydrogen sulfide <=> L-Homocysteine + Succinate (R01288, EC 2.5.1.48, 2.5.1.-). Catalysed by cystathionine gamma-synthase: Mlg_1615; O-succinylhomoserine sulfhydrylase: Mlg_1243.
Hydrogen sulfide <=> Polysulfide. n Hydrogen sulfide + n Quinone <=> Polysulfide + n Hydroquinone (R10152, EC 1.8.5.4). Catalysed by sulfide:quinone oxidoreductase: Mlg_1494.
Thiosulfate <=> Sulfite. Thiosulfate + Cyanide ion <=> Sulfite + Thiocyanate (R01931, EC 2.8.1.1). Catalysed by thiosulfate/3-mercaptopyruvate sulfurtransferase: Mlg_1180, Mlg_1647, Mlg_1897.
Thiosulfate <=> Hydrogen sulfide. Thiosulfate + Menaquinol <=> Sulfite + Hydrogen sulfide + Menaquinone (R10149, EC 1.8.5.5). Catalysed by thiosulfate reductase / polysulfide reductase chain A: Mlg_0633, Mlg_2426.
D-Glucose 1-phosphate <=> UDP-glucose. UTP + D-Glucose 1-phosphate <=> Diphosphate + UDP-glucose (R00289, EC 2.7.7.9). Catalysed by UTP--glucose-1-phosphate uridylyltransferase: Mlg_2473.
UDP-glucose <=> UDP-glucuronate. UDP-glucose + H2O + 2 NAD+ <=> UDP-glucuronate + 2 NADH + 2 H+ (R00286, EC 1.1.1.22). Catalysed by UDPglucose 6-dehydrogenase: Mlg_0289.
Trithionate <=> HSO3-. Trithionate + HO- + NAD+ + 2 H2O <=> 3 HSO3- + NADH + H+ (R00295, EC 1.8.1.22). Catalysed by dissimilatory sulfite reductase alpha subunit: Mlg_1653; dissimilatory sulfite reductase beta subunit: Mlg_1654; dissimilatory sulfite reductase flavoprotein subunit: Mlg_1661.
O-Phospho-L-serine <=> L-Serine. O-Phospho-L-serine + H2O <=> L-Serine + Orthophosphate (R00582, EC 3.1.3.3). Catalysed by phosphoserine phosphatase: Mlg_2041; phosphoserine / homoserine phosphotransferase: Mlg_1629.
Ethanol <=> Acetaldehyde. Ethanol + NAD+ <=> Acetaldehyde + NADH + H+ (R00754, EC 1.1.1.1). Catalysed by alcohol dehydrogenase, propanol-preferring: Mlg_1412; alcohol / (R,R)-butanediol / aldehyde dehydrogenase: Mlg_2137.
D-Fructose 1-phosphate <=> Glycerone phosphate. D-Fructose 1-phosphate <=> Glycerone phosphate + D-Glyceraldehyde (R02568, EC 4.1.2.13). Catalysed by fructose-bisphosphate aldolase, class II: Mlg_2844; fructose-bisphosphate aldolase, class I: Mlg_2089.
beta-D-Glucose <=> beta-D-Glucose 6-phosphate. ATP + beta-D-Glucose <=> ADP + beta-D-Glucose 6-phosphate (R01600, EC 2.7.1.2). Catalysed by glucokinase: Mlg_0008.
alpha-D-Glucose <=> alpha-D-Glucose 6-phosphate. ATP + alpha-D-Glucose <=> ADP + alpha-D-Glucose 6-phosphate (R01786, EC 2.7.1.2). Catalysed by glucokinase: Mlg_0008.
D-Glucose 1-phosphate <=> alpha-D-Glucose 6-phosphate (R00959, EC 5.4.2.2). Catalysed by phosphomannomutase / phosphoglucomutase: Mlg_2845.
Butanal <=> Butanoyl-CoA. Butanal + CoA + NAD+ <=> Butanoyl-CoA + NADH + H+ (R01172, EC 1.2.1.10, 1.2.1.87). Catalysed by acetaldehyde/propanal dehydrogenase: Mlg_2461.
Benzoyl phosphate <=> Benzoate. Benzoyl phosphate + H2O <=> Benzoate + Orthophosphate (R01421, EC 3.6.1.7). Catalysed by acylphosphatase: Mlg_0522.
Pyridoxamine <=> Pyridoxal. Pyridoxamine + H2O + Oxygen <=> Pyridoxal + Ammonia + Hydrogen peroxide (R01710, EC 1.4.3.5). Catalysed by pyridoxamine 5'-phosphate oxidase: Mlg_1988.
Pyridoxine <=> Pyridoxal. Pyridoxine + Oxygen <=> Pyridoxal + Hydrogen peroxide (R01711, EC 1.4.3.5). Catalysed by pyridoxamine 5'-phosphate oxidase: Mlg_1988.
L-Homoserine <=> O-Phospho-L-homoserine. ATP + L-Homoserine <=> ADP + O-Phospho-L-homoserine (R01771, EC 2.7.1.39). Catalysed by phosphoserine / homoserine phosphotransferase: Mlg_1629.
O-Phospho-L-homoserine <=> L-Threonine. O-Phospho-L-homoserine + H2O <=> L-Threonine + Orthophosphate (R01466, EC 4.2.3.1). Catalysed by threonine synthase: Mlg_1821.
L-Homoserine <=> L-Aspartate 4-semialdehyde. L-Homoserine + NAD+ <=> L-Aspartate 4-semialdehyde + NADH + H+ (R01773, EC 1.1.1.3). Catalysed by homoserine dehydrogenase: Mlg_1822.
L-Homoserine <=> L-Aspartate 4-semialdehyde. L-Homoserine + NADP+ <=> L-Aspartate 4-semialdehyde + NADPH + H+ (R01775, EC 1.1.1.3). Catalysed by homoserine dehydrogenase: Mlg_1822.
L-Homoserine <=> O-Succinyl-L-homoserine. Succinyl-CoA + L-Homoserine <=> CoA + O-Succinyl-L-homoserine (R01777, EC 2.3.1.46). Catalysed by homoserine O-acetyltransferase/O-succinyltransferase: Mlg_0338.
N-Succinyl-LL-2,6-diaminoheptanedioate <=> LL-2,6-Diaminoheptanedioate. N-Succinyl-LL-2,6-diaminoheptanedioate + H2O <=> Succinate + LL-2,6-Diaminoheptanedioate (R02734, EC 3.5.1.18). Catalysed by succinyl-diaminopimelate desuccinylase: Mlg_1868.
LL-2,6-Diaminoheptanedioate <=> meso-2,6-Diaminoheptanedioate (R02735, EC 5.1.1.7). Catalysed by diaminopimelate epimerase: Mlg_0061.
meso-2,6-Diaminoheptanedioate <=> L-Lysine. meso-2,6-Diaminoheptanedioate <=> L-Lysine + CO2 (R00451, EC 4.1.1.20). Catalysed by diaminopimelate decarboxylase: Mlg_0126, Mlg_0209.
L-Fuculose 1-phosphate <=> (S)-Lactaldehyde + Glycerone phosphate. L-Fuculose 1-phosphate <=> Glycerone phosphate + (S)-Lactaldehyde (R02262, EC 4.1.2.17). Catalysed by L-fuculose-phosphate aldolase: Mlg_2778.
7-Methyl-3-oxo-6-octenoyl-CoA <=> 5-Methylhex-4-enoyl-CoA + Acetyl-CoA. 7-Methyl-3-oxo-6-octenoyl-CoA + CoA <=> 5-Methylhex-4-enoyl-CoA + Acetyl-CoA (R08091, EC 2.3.1.16). Catalysed by acetyl-CoA acyltransferase: Mlg_2110, Mlg_2125.
(2E)-5-Methylhexa-2,4-dienoyl-CoA <=> 3-Hydroxy-5-methylhex-4-enoyl-CoA. (2E)-5-Methylhexa-2,4-dienoyl-CoA + H2O <=> 3-Hydroxy-5-methylhex-4-enoyl-CoA (R08093, EC 4.2.1.17). Catalysed by 3-hydroxyacyl-CoA dehydrogenase / enoyl-CoA hydratase / 3-hydroxybutyryl-CoA epimerase: Mlg_2111.
3-Hydroxy-5-methylhex-4-enoyl-CoA <=> 5-Methyl-3-oxo-4-hexenoyl-CoA. 3-Hydroxy-5-methylhex-4-enoyl-CoA + NAD+ <=> 5-Methyl-3-oxo-4-hexenoyl-CoA + NADH + H+ (R08094, EC 1.1.1.35). Catalysed by 3-hydroxyacyl-CoA dehydrogenase / enoyl-CoA hydratase / 3-hydroxybutyryl-CoA epimerase: Mlg_2111.
5-Methyl-3-oxo-4-hexenoyl-CoA <=> 3-Methylcrotonyl-CoA. 5-Methyl-3-oxo-4-hexenoyl-CoA + CoA <=> 3-Methylcrotonyl-CoA + Acetyl-CoA (R08095, EC 2.3.1.16). Catalysed by acetyl-CoA acyltransferase: Mlg_2110, Mlg_2125.
O-Phospho-L-serine <=> 3-Phosphonooxypyruvate. O-Phospho-L-serine + 2-Oxoglutarate <=> 3-Phosphonooxypyruvate + L-Glutamate (R04173, EC 2.6.1.52). Catalysed by phosphoserine aminotransferase: Mlg_0924.
2,3,4,5-Tetrahydrodipicolinate <=> (2S,4S)-4-Hydroxy-2,3,4,5-tetrahydrodipicolinate. 2,3,4,5-Tetrahydrodipicolinate + NAD+ + H2O <=> (2S,4S)-4-Hydroxy-2,3,4,5-tetrahydrodipicolinate + NADH + H+ (R04198, EC 1.17.1.8). Catalysed by 4-hydroxy-tetrahydrodipicolinate reductase: Mlg_1898.
2,3,4,5-Tetrahydrodipicolinate <=> (2S,4S)-4-Hydroxy-2,3,4,5-tetrahydrodipicolinate. 2,3,4,5-Tetrahydrodipicolinate + NADP+ + H2O <=> (2S,4S)-4-Hydroxy-2,3,4,5-tetrahydrodipicolinate + NADPH + H+ (R04199, EC 1.17.1.8). Catalysed by 4-hydroxy-tetrahydrodipicolinate reductase: Mlg_1898.
2,3,4,5-Tetrahydrodipicolinate <=> N-Succinyl-2-L-amino-6-oxoheptanedioate. Succinyl-CoA + 2,3,4,5-Tetrahydrodipicolinate + H2O <=> CoA + N-Succinyl-2-L-amino-6-oxoheptanedioate (R04365, EC 2.3.1.117). Catalysed by 2,3,4,5-tetrahydropyridine-2,6-dicarboxylate N-succinyltransferase: Mlg_1867.
N-Succinyl-LL-2,6-diaminoheptanedioate <=> N-Succinyl-2-L-amino-6-oxoheptanedioate. N-Succinyl-LL-2,6-diaminoheptanedioate + 2-Oxoglutarate <=> N-Succinyl-2-L-amino-6-oxoheptanedioate + L-Glutamate (R04475, EC 2.6.1.17). Catalysed by acetylornithine/N-succinyldiaminopimelate aminotransferase: Mlg_1102; N-succinyldiaminopimelate aminotransferase: Mlg_1866.
Ethanol <=> Acetaldehyde. Ethanol + 2 Ferricytochrome c <=> 2 Ferrocytochrome c + Acetaldehyde + 2 H+ (R05198, EC 1.1.2.8). Catalysed by alcohol dehydrogenase (cytochrome c): Mlg_2729.
2-Chloroethanol <=> Chloroacetaldehyde. 2-Chloroethanol + 2 Ferricytochrome c <=> Chloroacetaldehyde + 2 Ferrocytochrome c + 2 H+ (R05285, EC 1.1.2.8). Catalysed by alcohol dehydrogenase (cytochrome c): Mlg_2729.
trans-3-Chloro-2-propene-1-ol <=> trans-3-Chloroallyl aldehyde. trans-3-Chloro-2-propene-1-ol + NAD+ <=> trans-3-Chloroallyl aldehyde + NADH + H+ (R05233, EC 1.1.1.1). Catalysed by alcohol dehydrogenase, propanol-preferring: Mlg_1412.
cis-3-Chloro-2-propene-1-ol <=> cis-3-Chloroallyl aldehyde. cis-3-Chloro-2-propene-1-ol + NAD+ <=> cis-3-Chloroallyl aldehyde + NADH + H+ (R05234, EC 1.1.1.1). Catalysed by alcohol dehydrogenase, propanol-preferring: Mlg_1412.
2-Hydroxy-6-oxoocta-2,4,7-trienoate <=> 2-Hydroxy-2,4-pentadienoate + Acrylic acid. 2-Hydroxy-6-oxoocta-2,4,7-trienoate + H2O <=> 2-Hydroxy-2,4-pentadienoate + Acrylic acid (R05362, EC 3.7.1.9). Catalysed by 2-hydroxymuconate-semialdehyde hydrolase: Mlg_2456.
Benzoylacetyl-CoA <=> Benzoyl-CoA. Benzoylacetyl-CoA + CoA <=> Benzoyl-CoA + Acetyl-CoA (R05506, EC 2.3.1.16). Catalysed by acetyl-CoA acyltransferase: Mlg_2110, Mlg_2125.
1-Hydroxymethylnaphthalene <=> 1-Naphthaldehyde. 1-Hydroxymethylnaphthalene + NAD+ <=> 1-Naphthaldehyde + NADH + H+ (R06917, EC 1.1.1.1). Catalysed by alcohol dehydrogenase, propanol-preferring: Mlg_1412.
(2-Naphthyl)methanol <=> 2-Naphthaldehyde. (2-Naphthyl)methanol + NAD+ <=> 2-Naphthaldehyde + NADH + H+ (R06927, EC 1.1.1.1). Catalysed by alcohol dehydrogenase, propanol-preferring: Mlg_1412.
2,4-Diamino-6-nitrotoluene <=> 2,4-Diamino-6-hydroxylaminotoluene (R08034, EC 1.12.99.6). Catalysed by hydrogenase large subunit: Mlg_2028; hydrogenase small subunit: Mlg_2029; uptake hydrogenase small subunit: Mlg_2011; uptake hydrogenase large subunit: Mlg_2010, Mlg_2020.
2,4-Diamino-6-hydroxylaminotoluene <=> 2,4,6-Triaminotoluene (R08035, EC 1.8.1.22). Catalysed by dissimilatory sulfite reductase alpha subunit: Mlg_1653; dissimilatory sulfite reductase beta subunit: Mlg_1654; dissimilatory sulfite reductase flavoprotein subunit: Mlg_1661.
Links (R)-(+)-Citronellal and Citronellate. (R)-(+)-Citronellal + NAD+ + H2O <=> Citronellate + NADH + H+ (R08087, EC 1.2.1.-). Catalysed by citronellol/citronellal dehydrogenase: Mlg_2109.
Links (S)-(-)-Citronellal and Citronellate. (S)-(-)-Citronellal + NAD+ + H2O <=> Citronellate + NADH + H+ (R08096, EC 1.2.1.-). Catalysed by citronellol/citronellal dehydrogenase: Mlg_2109.
5,5'-Dehydrodivanillate <=> 2,2',3-Trihydroxy-3'-methoxy-5,5'-dicarboxybiphenyl. 5,5'-Dehydrodivanillate + Oxygen + NADPH + H+ <=> 2,2',3-Trihydroxy-3'-methoxy-5,5'-dicarboxybiphenyl + NADP+ + H2O + Formaldehyde (R09275). Catalysed by 5,5'-dehydrodivanillate O-demethylase oxygenase subunit: Mlg_2359.
Links beta-Citronellol and (R)-(+)-Citronellal. beta-Citronellol + NAD+ <=> (R)-(+)-Citronellal + NADH + H+ (R10125, EC 1.1.1.-). Catalysed by citronellol/citronellal dehydrogenase: Mlg_2109.
Links (-)-Citronellol and (S)-(-)-Citronellal. (-)-Citronellol + NAD+ <=> (S)-(-)-Citronellal + NADH + H+ (R10126, EC 1.1.1.-). Catalysed by citronellol/citronellal dehydrogenase: Mlg_2109.
Oxamate <=> Ammonia + Oxalate. Oxamate + H2O <=> Oxalate + Ammonia (R11617, EC 3.5.1.126). Catalysed by oxamate amidohydrolase: Mlg_2047.
3,24-Dioxocholest-4-en-26-oyl-CoA <=> 3-Oxochol-4-en-24-oyl-CoA. 3,24-Dioxocholest-4-en-26-oyl-CoA + CoA <=> 3-Oxochol-4-en-24-oyl-CoA + Propanoyl-CoA (R13467, EC 2.3.1.16). Catalysed by acetyl-CoA acyltransferase: Mlg_2110, Mlg_2125.
3,22-Dioxochol-4-en-24-oyl-CoA <=> 3-Oxopregnene-20-carboxyl-CoA. 3,22-Dioxochol-4-en-24-oyl-CoA + CoA <=> 3-Oxopregnene-20-carboxyl-CoA + Acetyl-CoA (R13471, EC 2.3.1.16). Catalysed by acetyl-CoA acyltransferase: Mlg_2110, Mlg_2125.
3-[(3aS,4S,5R,7aS)-5-Hydroxy-7a-methyl-1-oxooctahydro-1H-inden-4-yl]-3-oxopropanoyl-CoA <=> (3aS,4S,5R,7aS)-5-Hydroxy-7a-methyl-1-oxooctahydro-1H-indene-4-carboxyl-CoA + Acetyl-CoA. 3-[(3aS,4S,5R,7aS)-5-Hydroxy-7a-methyl-1-oxooctahydro-1H-inden-4-yl]-3-oxopropanoyl-CoA + CoA <=> (3aS,4S,5R,7aS)-5-Hydroxy-7a-methyl-1-oxooctahydro-1H-indene-4-carboxyl-CoA + Acetyl-CoA (R13479, EC 2.3.1.16). Catalysed by acetyl-CoA acyltransferase: Mlg_2110, Mlg_2125.
9-Carboxy-6-methyl-3,7-dioxononanoyl-CoA <=> 7-Carboxy-4-methyl-5-oxoheptanoyl-CoA. 9-Carboxy-6-methyl-3,7-dioxononanoyl-CoA + CoA <=> 7-Carboxy-4-methyl-5-oxoheptanoyl-CoA + Acetyl-CoA (R13483, EC 2.3.1.16). Catalysed by acetyl-CoA acyltransferase: Mlg_2110, Mlg_2125.
Carboxyguanidine <=> Urea-1-carboxylate. Carboxyguanidine + H2O <=> Urea-1-carboxylate + Ammonia (R13628, EC 3.5.1.140). Catalysed by carboxyguanidine deiminase: Mlg_1918.

Modules complete in this genome
Ectoine biosynthesis, aspartate => ectoine (M00033)
Pentose phosphate pathway, non-oxidative phase, fructose-6P => ribose-5P (M00007)
Assimilatory sulfate reduction, sulfate => H2S (M00176)
Assimilatory nitrate reduction, nitrate => ammonia (M00531)
Phosphate acetyltransferase-acetate kinase pathway, acetyl-CoA => acetate (M00579)
CAM (Crassulacean acid metabolism), dark (M00168)
Reductive pentose phosphate cycle (Calvin cycle) (M00165)
Sulfide oxidation, sulfide => sulfur (M00985)
Methylcitrate cycle (M00982)

Related pathways
Glycolysis / Gluconeogenesis; Citrate cycle (TCA cycle); Pentose phosphate pathway; Fructose and mannose metabolism; Ascorbate and aldarate metabolism; Purine metabolism; Glycine, serine and threonine metabolism; Lysine biosynthesis; Lysine degradation; Tyrosine metabolism; Phenylalanine metabolism; Benzoate degradation; Inositol phosphate metabolism; Pyruvate metabolism; Dioxin degradation; Xylene degradation; Chloroalkane and chloroalkene degradation; Naphthalene degradation; Aminobenzoate degradation; Glyoxylate and dicarboxylate metabolism; Nitrotoluene degradation; Methane metabolism; Carbon fixation by Calvin cycle; Other carbon fixation pathways; Vitamin B6 metabolism; Nicotinate and nicotinamide metabolism; Pinene, camphor and geraniol degradation; Nitrogen metabolism; Sulfur metabolism; Caprolactam degradation
